One subsystem of AGORA2 Salmonella enterica subsp enterica serovar Choleraesuis str, a genome-scale metabolic model of Salmonella enterica subsp enterica serovar Choleraesuis str, version 2.01: 19 reactions and 30 genes.

reaction | equation | compartment | EC | gene rule | PMID
N-Acetylneuraminate lyase | N-acetylneuraminate -> N-acetyl-D-mannosamine + Pyruvate | cytosol | 4.1.3.3 | (WP_023237011.1 or SEEC0708_RS02535) or (WP_023237011.1 or SEEC0708_RS02535) | -
N-Acetyl-D-Mannosamine Kinase | N-acetyl-D-mannosamine + ATP -> N-acetyl-D-mannosamine 6-phosphate(2-) + ADP + H+ | cytosol | 2.7.1.60 | WP_023237010.1 or SEEC0708_RS02550 | -
N-acetylmannosamine 6-phosphate epimerase | N-acetyl-D-mannosamine 6-phosphate(2-) <-> N-acetyl-D-glucosamine 6-phosphate(2-) | cytosol | 5.1.3.9 | SEEC0708_RS02545 or WP_000054241.1 or WP_000054441.1 or SEEC0708_RS13590 | -
Phosphoacetylglucosamine Mutase | N-acetyl-D-glucosamine 6-phosphate(2-) <-> N-Acetyl-D-glucosamine 1-phosphate | cytosol | 5.4.2.3 | WP_000816454.1 or SEEC0708_RS19640 | -
UDP-N-Acetylglucosamine Diphosphorylase | N-Acetyl-D-glucosamine 1-phosphate + H+ + UTP -> Diphosphate + UDP-N-acetyl-alpha-D-glucosamine(2-) | cytosol | 2.7.7.23 | 321314.9.4364_5_4.peg | -
UDP-N-acetylglucosamine 2-epimerase | UDP-N-acetyl-alpha-D-glucosamine(2-) <-> UDP-N-acetyl-D-mannosamine | cytosol | 5.1.3.14 | SEEC0708_RS23030 or WP_000866676.1 | -
UDP-N-acetyl-D-mannosamine oxidoreductase | H2O + 2 NAD+ + UDP-N-acetyl-D-mannosamine -> 3 H+ + 2 NADH + UDP-N-acetyl-D-mannosaminouronate | cytosol | 1.1.1.336 | WP_000011238.1 or SEEC0708_RS23025 | -
UDP-N-acetyl-D-glucosamine 2-epimerase (Hydrolysis) | H2O + UDP-N-acetyl-alpha-D-glucosamine(2-) <-> N-acetyl-D-mannosamine + H+ + UDP | cytosol | 3.2.1.183, 5.1.3.14, 5.1.3.7 | WP_000866676.1 or SEEC0708_RS23030 | -
UDP-N-Acetylglucosamine 4-Epimerase | UDP-N-acetyl-alpha-D-glucosamine(2-) <-> UDP-N-acetyl-D-galactosamine(2-) | cytosol | 5.1.3.7 | SEEC0708_RS15240 or (SEEC0708_RS15240 or WP_023237504.1) | -
UDP-N-acetylglucosamine acyltransferase | (R)-3-Hydroxytetradecanoyl-[acyl-carrier protein] + UDP-N-acetyl-alpha-D-glucosamine(2-) <-> acyl carrier protein + UDP-3-O-(3-hydroxytetradecanoyl)-N-acetylglucosamine | cytosol | 2.3.1.129 | SEEC0708_RS18275 or WP_000565950.1 | -
UDP-N-acetylglucosamine 1-carboxyvinyltransferase (EC 2.5.1.7) | Phosphoenolpyruvate + UDP-N-acetyl-alpha-D-glucosamine(2-) <-> phosphate + UDP-N-acetyl-3-O-(1-carboxyvinyl)-D-glucosamine | cytosol | 2.5.1.7 | WP_000357288.1 or SEEC0708_RS02700 | -
N-Acetylglucosamine-6-Phosphate Deacetylase | N-acetyl-D-glucosamine 6-phosphate(2-) + H2O -> Acetate + D-Glucosamine 6-phosphate | cytosol | 3.5.1.25 | SEEC0708_RS15885 or WP_000271186.1 | -
Glucosamine-6-Phosphate Deaminase | D-Glucosamine 6-phosphate + H2O -> D-Fructose 6-phosphate + Ammonium | cytosol | 3.5.99.6 | WP_001237059.1 or SEEC0708_RS15880 | -
Glutamine-Fructose-6-Phosphate Transaminase | D-Fructose 6-phosphate + L-glutamine -> D-Glucosamine 6-phosphate + L-glutamate | cytosol | 2.6.1.16 | 321314.9.4363.peg or 321314.9.5038.peg | -
Hexosaminidase | N,N-diacetylchitobiose + H2O <-> 2 N-acetyl-D-glucosamine | cytosol | 3.2.1.52 | WP_000529340.1 | -
N-Acetylglucosamine Kinase | N-acetyl-D-glucosamine + ATP -> N-acetyl-D-glucosamine 6-phosphate(2-) + ADP + H+ | cytosol | 2.7.1.59 | - | -
CDPglucose 4,6-hydro-lyase | CDPglucose -> CDP-4-dehydro-6-deoxy-D-glucose + H2O | cytosol | 4.2.1.45 | SEEC0708_RS15170 or WP_001115217.1 | -
UDPglucosamine 4-epimerase | UDP-glucosamine <-> UDP-galactosamine | cytosol | - | SEEC0708_RS15240 or WP_023237504.1 | -
Hexokinase (D-Glucosamine:ATP) | ATP + D-Glucosamine -> ADP + D-Glucosamine 6-phosphate + H+ | cytosol | 2.7.1.1, 2.7.1.8 | - | -

Subsystem: Aminosugar metabolism